A KEGG organism pathway
Organism: Acinetobacter sp. TTH0-4 (Prokaryotes > Bacteria > other Gammaproteobacteria > Acinetobacter)
Projected from a reference pathway through KEGG orthologs, so not all of it need apply to this organism.
Only part of this genome's gene assignments is listed here.

[Reaction sequence 1 (genes listed for only part of it)]
1. D-Erythrose 4-phosphate <=> 4-Phospho-D-erythronate. Reaction R01825.
2. 4-Phospho-D-erythronate <=> 2-Oxo-3-hydroxy-4-phosphobutanoate. 4-Phospho-D-erythronate + NAD+ <=> 2-Oxo-3-hydroxy-4-phosphobutanoate + NADH + H+ (R04210, EC 1.1.1.290). Catalysed by erythronate-4-phosphate dehydrogenase: AMQ28_03440.
3. 2-Oxo-3-hydroxy-4-phosphobutanoate <=> O-Phospho-4-hydroxy-L-threonine. O-Phospho-4-hydroxy-L-threonine + 2-Oxoglutarate <=> 2-Oxo-3-hydroxy-4-phosphobutanoate + L-Glutamate (R05085, EC 2.6.1.52). Catalysed by phosphoserine aminotransferase: AMQ28_03260.
4. O-Phospho-4-hydroxy-L-threonine => 2-Amino-3-oxo-4-phosphonooxybutyrate. O-Phospho-4-hydroxy-L-threonine + NAD+ <=> 2-Amino-3-oxo-4-phosphonooxybutyrate + NADH + H+ (R05681, EC 1.1.1.262). Catalysed by 4-hydroxythreonine-4-phosphate dehydrogenase: AMQ28_11240.
5. 2-Amino-3-oxo-4-phosphonooxybutyrate => 3-Amino-2-oxopropyl phosphate. 2-Amino-3-oxo-4-phosphonooxybutyrate <=> 3-Amino-2-oxopropyl phosphate + CO2 (R07406, EC 1.1.1.262). Catalysed by 4-hydroxythreonine-4-phosphate dehydrogenase: AMQ28_11240.
6. 3-Amino-2-oxopropyl phosphate => Pyridoxine phosphate. 3-Amino-2-oxopropyl phosphate + 1-Deoxy-D-xylulose 5-phosphate <=> Pyridoxine phosphate + Orthophosphate + 2 H2O (R05838, EC 2.6.99.2). Catalysed by pyridoxine 5-phosphate synthase: AMQ28_02915.
7. Pyridoxine phosphate => Pyridoxal phosphate. Pyridoxine phosphate + Oxygen <=> Hydrogen peroxide + Pyridoxal phosphate (R00278, EC 1.4.3.5). Catalysed by pyridoxamine 5'-phosphate oxidase: AMQ28_08685.

[Further reactions]
- O-Phospho-4-hydroxy-L-threonine => 4-Hydroxy-L-threonine. O-Phospho-4-hydroxy-L-threonine + H2O <=> 4-Hydroxy-L-threonine + Orthophosphate (R05086, EC 4.2.3.1). Catalysed by threonine synthase: AMQ28_06780.
- Pyridoxine <=> Pyridoxal. Pyridoxine + Oxygen <=> Pyridoxal + Hydrogen peroxide (R01711, EC 1.4.3.5). Catalysed by pyridoxamine 5'-phosphate oxidase: AMQ28_08685.
- Pyridoxamine phosphate => Pyridoxal phosphate. Pyridoxamine phosphate + H2O + Oxygen <=> Pyridoxal phosphate + Ammonia + Hydrogen peroxide (R00277, EC 1.4.3.5). Catalysed by pyridoxamine 5'-phosphate oxidase: AMQ28_08685.
- Pyridoxamine <=> Pyridoxal. Pyridoxamine + H2O + Oxygen <=> Pyridoxal + Ammonia + Hydrogen peroxide (R01710, EC 1.4.3.5). Catalysed by pyridoxamine 5'-phosphate oxidase: AMQ28_08685.

This pathway is Vitamin B6 metabolism - Acinetobacter sp. TTH0-4.
KEGG pathway att00750
Class: Metabolism > Metabolism of cofactors and vitamins
